One subsystem of bin26.mdl (vicru93/Community-scale-metabolic-modelling-in-AD), a genome-scale metabolic model of an organism or community that the file does not name: 8 reactions and 16 genes.
The model file names no subsystems; reactions are grouped by the subsystem or pathway that their identifiers have in BiGG, VMH, KEGG or MetaCyc, so a group may be only a fragment of its pathway.

- NAD + L-Malate <=> NADH + Oxaloacetate + H+ in the cytosol. (S)-malate:NAD+ oxidoreductase (EC 1.1.1.37, 1.1.1.299), encoded by bin26.fa_assembly.RAST.CDS.1009_mRNA and bin26.fa_assembly.RAST.CDS.1009.
- L-Malate <=> H2O + Fumarate in the cytosol. (S)-malate hydro-lyase (fumarate-forming) (EC 4.2.1.2), encoded by (bin26.fa_assembly.RAST.CDS.2022 and bin26.fa_assembly.RAST.CDS.2022_mRNA) or bin26.fa_assembly.RAST.CDS.3071 or (bin26.fa_assembly.RAST.CDS.2652 and bin26.fa_assembly.RAST.CDS.3072).
- Isocitrate <=> H2O + cis-Aconitate in the cytosol. isocitrate hydro-lyase (cis-aconitate-forming) (EC 4.2.1.3), encoded by (bin26.fa_assembly.RAST.CDS.294_mRNA and bin26.fa_assembly.RAST.CDS.294) or (bin26.fa_assembly.RAST.CDS.1319_mRNA and bin26.fa_assembly.RAST.CDS.1319).
- Citrate <=> H2O + cis-Aconitate in the cytosol. citrate hydro-lyase (cis-aconitate-forming) (EC 4.2.1.4, 4.2.1.3), encoded by (bin26.fa_assembly.RAST.CDS.294_mRNA and bin26.fa_assembly.RAST.CDS.294) or (bin26.fa_assembly.RAST.CDS.1319_mRNA and bin26.fa_assembly.RAST.CDS.1319).
- CoA + 2-Oxoglutarate + 2 Oxidizedferredoxin => CO2 + H+ + Succinyl-CoA + 2 Reducedferredoxin in the cytosol. 2-oxoglutarate:ferredoxin oxidoreductase (decarboxylating) (EC 1.2.7.3), encoded by bin26.fa_assembly.RAST.CDS.3023 and bin26.fa_assembly.RAST.CDS.2578 and bin26.fa_assembly.RAST.CDS.3022 and bin26.fa_assembly.RAST.CDS.844.
- Succinyl-CoA + Dihydrolipoamide <=> CoA + S-Succinyldihydrolipoamide in the cytosol. succinyl-CoA:enzyme N6-(dihydrolipoyl)lysine S-succinyltransferase (EC 2.3.1.61), encoded by bin26.fa_assembly.RAST.CDS.892.
- Lipoamide + 3-Carboxy-1-hydroxypropyl-ThPP <=> TPP + S-Succinyldihydrolipoamide in the cytosol. 3-Carboxy-1-hydroxypropyl-ThPP:lipoamde (EC 1.2.4.2), encoded by bin26.fa_assembly.RAST.CDS.892.
- 2-Oxoglutarate + TPP + H+ => CO2 + 3-Carboxy-1-hydroxypropyl-ThPP in the cytosol. 2-Oxoglutarate:Thiamin diphosphate 2-oxidoreductase(decarboxylating (EC 1.2.4.2), encoded by bin26.fa_assembly.RAST.CDS.892.

Genes: bin26.fa_assembly.RAST.CDS.892, bin26.fa_assembly.RAST.CDS.1009_mRNA, bin26.fa_assembly.RAST.CDS.1009, bin26.fa_assembly.RAST.CDS.2022, bin26.fa_assembly.RAST.CDS.2022_mRNA, bin26.fa_assembly.RAST.CDS.3071, bin26.fa_assembly.RAST.CDS.2652, bin26.fa_assembly.RAST.CDS.3072, bin26.fa_assembly.RAST.CDS.294_mRNA, bin26.fa_assembly.RAST.CDS.294, bin26.fa_assembly.RAST.CDS.1319_mRNA, bin26.fa_assembly.RAST.CDS.1319, bin26.fa_assembly.RAST.CDS.3023, bin26.fa_assembly.RAST.CDS.2578, bin26.fa_assembly.RAST.CDS.3022, bin26.fa_assembly.RAST.CDS.844

Subsystem: Citrate cycle (TCA cycle)